One subsystem of DL (cumbof/muODE), a genome-scale metabolic model of an organism or community that the file does not name: 5 reactions and 6 genes.

1. glutamine synthetase, putative, EC 6.3.1.2
   ATP + NH3 + Undecaprenyl-diphospho-N-acetylmuramoyl-(N-acetylglucosamine)-L-alanyl-D-glutamyl-L-lysyl-D-alanyl-D-alanine → Phosphate + H+ + ADP + Undecaprenyl-diphospho-N-acetylmuramoyl-(N-acetylglucosamine)-L-alanyl-D-glutaminyl-L-lysyl-D-alanyl-D-alanine  (cytosol)
   Genes: CP102280_1_2107 or CP102280_1_2338

2. glutamine synthetase, putative, EC 6.3.1.2
   ATP + NH3 + Undecaprenyl-diphospho-N-acetylmuramoyl--N-acetylglucosamine-L-ala-D-glu-meso-2-6-diaminopimeloyl-D-ala-D-ala → Phosphate + H+ + ADP + Undecaprenyl-diphospho-N-acetylmuramoyl-(N-acetylglucosamine)-L-alanyl-D-glutaminyl-meso-2,6-diaminopimeloyl-D-alanyl-D-alanine  (cytosol)
   Genes: CP102280_1_2107 or CP102280_1_2338

3. L-Glutamate:NADP+ oxidoreductase (deaminating), EC 1.4.1.3, 1.4.1.4
   H2O + NADP + L-Glutamate ⇌ H+ + NADPH + 2-Oxoglutarate + NH3  (cytosol)
   Genes: (CP102280_1_1077 and (CP102280_1_1078 or CP102280_1_1333)) or CP102280_1_1698

4. L-Glutamate:ferredoxin oxidoreductase (transaminating), EC 1.4.7.1
   2 H+ + 2-Oxoglutarate + L-Glutamine + 2 Reducedferredoxin → 2 L-Glutamate + 2 Oxidizedferredoxin  (cytosol)
   Genes: CP102280_1_1077

5. L-Glutamate:ammonia ligase (ADP-forming), EC 6.3.1.2
   ATP + L-Glutamate + NH3 → Phosphate + H+ + ADP + L-Glutamine  (cytosol)
   Genes: CP102280_1_2107 or CP102280_1_2338

Subsystem: ammonia assimilation cycle II